Pathway: Nitrogen cycle - Flavobacterium soyae
KEGG pathway fsf01310
Organism: Flavobacterium soyae (Prokaryotes > Bacteria > Bacteroidota > Flavobacterium)
Derived from the reference map by orthology, which does not show that the pathway is active here.
Only part of this genome's gene assignments is listed here.
Class: Pathway map

This map is essentially the same as map00910 Nitrogen metabolism, but an emphasis here is how chemical compounds are transformed as a biogeochemical cycle and how different microorganisms are involved in specific transformation processes represented by KEGG module M numbers. They include: nitrogen fixation of converting atmospheric nitrogen to ammonia by diazotrophs, such as Rhizobium and Klebsiella, nitrification or oxidation of ammonia to nitrite and nitrate by denitrifying bacteria, such as Nitrosospira, denitrification or reduction of nitrate ultimately to molecular nitrogen by denitrifying bacteria, such as Pseudomonas, dissimilatory nitrate reduction from nitrate to ammonia by many bacteria including Enterobacteria, and annamox or anaerobic ammonium oxidation for conversion of nitrite and ammonium ion directly to molecular nitrogen by certain Planctomycetota. In the nitrogen cycle, eukaryotes are involved only in the energy-consuming assimilatory nitrate reduction. More details of organism groups responsible for each transformation step can be viewed from Taxonomy mapping.

## Denitrification, nitrate => nitrogen (module M00529, partly present)
1) Nitrate => Nitrite. Reaction R00798.
2) Nitrite => Nitric oxide. Nitric oxide + H2O + Ferricytochrome c <=> Nitrite + Ferrocytochrome c + H+ (R00783, EC 1.7.2.1). Catalysed by nitrite reductase (NO-forming): nirK (AABD74_12345). Alternatively: Nitric oxide + H2O + Oxidized azurin <=> Nitrite + Reduced azurin + H+ (R00785, EC 1.7.2.1). Catalysed by nitrite reductase (NO-forming): nirK.
3) Nitric oxide => Nitrous oxide. Reaction R00294.
4) Nitrous oxide => Nitrogen. Nitrogen + 2 Ferricytochrome c + H2O <=> Nitrous oxide + 2 Ferrocytochrome c + 2 H+ (R02804, EC 1.7.2.4). Catalysed by nitrous-oxide reductase: nosZ (AABD74_15305).

## Further reactions
Nitrite => Ammonia. Ammonia + 3 NAD+ + 2 H2O <=> Nitrite + 3 NADH + 3 H+ (R00787, EC 1.7.1.15). Catalysed by nitrite reductase (NADH) large subunit: nirB (AABD74_19940); nitrite reductase (NADH) small subunit: nirD (AABD74_19945).
